Path2Models BMID000000142793: Carbon fixation pathways in prokaryotes
Organism: Propionibacterium acnes C1
27 reactions and 43 genes.
The model assigns no subsystems; reactions are grouped by the KEGG pathway of their KEGG reaction, so a group may be only a fragment of its pathway. Arrows are two-way because the pipeline did not curate directions.

1. 2-oxoglutarate:ferredoxin oxidoreductase (decarboxylating), EC 1.2.7.3
   2 H(+) + CO(2) + 2 reduced ferredoxin + succinyl-CoA(5-) <-> CoA + 2 oxidized ferredoxin + 2-oxoglutarate  (intracellular)
   Genes: PAC1_09725 or PAC1_09730 or PAC1_03600 or PAC1_06405 or PAC1_06580 or PAC1_08855

2. Isocitrate:NADP+ oxidoreductase (decarboxylating), EC 1.1.1.42
   CO(2) + 2-oxoglutarate + NADPH <-> NADP(+) + isocitrate(3-)  (intracellular)
   Genes: PAC1_08940

3. isocitrate hydro-lyase (cis-aconitate-forming), EC 4.2.1.3
   H2O + cis-aconitate(3-) <-> isocitrate(3-)  (intracellular)
   Genes: PAC1_05565

4. 3-oxopropanoate:NADP+ oxidoreductase (CoA-malonylating), EC 1.2.1.-, 1.2.1.18, 1.2.1.75
   H(+) + malonyl-CoA(5-) + NADPH <-> CoA + 3-oxopropanoate + NADP(+)  (intracellular)
   Genes: PAC1_02350

5. 5,10-methylenetetrahydrofolate:NADP+ oxidoreductase, EC 1.5.1.5
   (6R)-5,10-methylenetetrahydrofolate + NADP(+) <-> (6R)-5,10-methenyltetrahydrofolate + NADPH  (intracellular)
   Genes: PAC1_08965

6. 5,10-Methenyltetrahydrofolate 5-hydrolase (decyclizing), EC 3.5.4.9, 6.3.4.3
   H2O + (6R)-5,10-methenyltetrahydrofolate <-> H(+) + 10-formyltetrahydrofolate(2-)  (intracellular)
   Genes: PAC1_08965

7. Formate:tetrahydrofolate ligase (ADP-forming), EC 3.5.4.9, 6.3.4.3
   ATP + formate + (6S)-5,6,7,8-tetrahydrofolate <-> 10-formyltetrahydrofolate(2-) + ADP + phosphate  (intracellular)
   Genes: PAC1_00235 or PAC1_08985 or PAC1_08990

8. pyruvate:ferredoxin 2-oxidoreductase (CoA-acetylating), EC 1.2.7.-, 1.2.7.1
   H(+) + CO(2) + reduced ferredoxin + acetyl-CoA(4-) <-> CoA + oxidized ferredoxin + pyruvate  (intracellular)
   Genes: PAC1_05210 or PAC1_06405 or PAC1_08855 or PAC1_10590 or PAC1_10595 or PAC1_10600 or PAC1_00860

9. ATP:pyruvate,phosphate phosphotransferase, EC 2.7.9.1
   pyruvate + ATP + phosphate <-> H(+) + diphosphate(3-) + AMP + phosphoenolpyruvate  (intracellular)
   Genes: PAC1_10445

10. ATP:pyruvate,water phosphotransferase, EC 2.7.9.2
   H2O + pyruvate + ATP <-> 2 H(+) + AMP + phosphoenolpyruvate + phosphate  (intracellular)
   Genes: PAC1_04145

11. Acetate:CoA ligase (AMP-forming), EC 6.2.1.1
   diphosphate(3-) + AMP + acetyl-CoA(4-) <-> CoA + acetate + ATP  (intracellular)
   Genes: PAC1_04810

12. Pyruvate:carbon-dioxide ligase (ADP-forming), EC 6.4.1.1
   pyruvate + ATP + bicarbonate <-> H(+) + oxaloacetate + ADP + phosphate  (intracellular)
   Genes: PAC1_10250

13. (S)-malate:NAD+ oxidoreductase, EC 1.1.1.299, 1.1.1.37, 1.1.1.38
   H(+) + NADH(2-) + oxaloacetate <-> NAD(+) + (S)-malate  (intracellular)
   Genes: PAC1_08950

14. (S)-malate hydro-lyase (fumarate-forming), EC 4.2.1.2
   H2O + fumarate(2-) <-> (S)-malate  (intracellular)
   Genes: PAC1_11685

15. succinyl-CoA:malate CoA-transferase, EC 2.8.3.-
   succinyl-CoA(5-) + (S)-malate <-> (S)-malyl-CoA + succinate(2-)  (intracellular)
   Genes: PAC1_09020 or PAC1_09025

16. Succinate:CoA ligase (ADP-forming), EC 6.2.1.4, 6.2.1.5
   ADP + phosphate + succinyl-CoA(5-) <-> CoA + succinate(2-) + ATP  (intracellular)
   Genes: PAC1_09020 or PAC1_09025

17. Succinate:(acceptor) oxidoreductase, EC 1.3.5.1, 1.3.99.1
   H(+) + succinate(2-) + FAD <-> H(+) + FADH2 + fumarate(2-)  (intracellular)
   Genes: PAC1_05010 or PAC1_05015 or PAC1_05020 or PAC1_07530 or PAC1_07535 or PAC1_07540

18. 5-methyltetrahydrofolate:NAD+ oxidoreductase, EC 1.5.1.20
   H(+) + NADH(2-) + (6R)-5,10-methylenetetrahydrofolate <-> 5-methyltetrahydrofolate(2-) + NAD(+)  (intracellular)
   Genes: PAC1_03810

19. acetyl-CoA:oxaloacetate C-acetyltransferase [(pro-S)-carboxymethyl-forming, ADP-phosphorylating], EC 2.3.3.8, 4.1.3.6
   CoA + citrate + ATP <-> acetyl-CoA(4-) + oxaloacetate + ADP + phosphate  (intracellular)
   Genes: PAC1_07460 or PAC1_11590 or PAC1_09810

20. Acetyl-CoA:carbon-dioxide ligase (ADP-forming), EC 6.4.1.2
   H(+) + malonyl-CoA(5-) + ADP + phosphate <-> acetyl-CoA(4-) + ATP + bicarbonate  (intracellular)
   Genes: PAC1_08845

21. Propanoyl-CoA:carbon-dioxide ligase (ADP-forming), EC 6.4.1.3
   H(+) + (S)-methylmalonyl-CoA(5-) + ADP + phosphate <-> ATP + bicarbonate + propionyl-CoA(4-)  (intracellular)
   Genes: PAC1_08780

22. citrate hydro-lyase (cis-aconitate-forming), EC 4.2.1.3, 4.2.1.4
   H2O + cis-aconitate(3-) <-> citrate  (intracellular)
   Genes: PAC1_05565

23. (S)-3-Hydroxybutanoyl-CoA hydro-lyase, EC 4.2.1.-, 4.2.1.116, 4.2.1.17, 4.2.1.55
   H2O + crotonoyl-CoA(4-) <-> (S)-3-hydroxybutanoyl-CoA(4-)  (intracellular)
   Genes: PAC1_09700

24. (R)-Methylmalonyl-CoA CoA-carbonylmutase, EC 5.4.99.2
   succinyl-CoA(5-) <-> (R)-methylmalonyl-CoA(5-)  (intracellular)
   Genes: PAC1_03100 or PAC1_03105

25. Methylmalonyl-CoA epimerase, EC 5.1.99.1
   (R)-methylmalonyl-CoA(5-) <-> (S)-methylmalonyl-CoA(5-)  (intracellular)
   Genes: PAC1_05785

26. 3-Hydroxypropionyl-CoA hydro-lyase, EC 4.2.1.116, 4.2.1.17
   H2O + acryloyl-CoA(4-) <-> 3-hydroxypropanoyl-CoA(4-)  (intracellular)
   Genes: PAC1_09700

27. (3S)-citramalyl-CoA hydro-lyase (mesaconyl-C4-CoA-forming)
   (3S)-citramalyl-CoA(5-) <-> mesaconyl-C4-CoA + H2O  (intracellular)
   Genes: PAC1_11120

Genes: PAC1_04810, PAC1_09725, PAC1_09730, PAC1_03600, PAC1_06405, PAC1_06580, PAC1_08855, PAC1_09020, PAC1_09025, PAC1_11685, PAC1_05565, PAC1_08950, PAC1_09700, PAC1_03100, PAC1_03105, PAC1_05785, PAC1_08780, PAC1_08940, PAC1_10445, PAC1_02350, PAC1_05010, PAC1_05015, PAC1_05020, PAC1_07530, PAC1_07535, PAC1_07540, PAC1_03810, PAC1_08965, PAC1_00235, PAC1_08985, PAC1_08990, PAC1_08845, PAC1_05210, PAC1_10590, PAC1_10595, PAC1_10600, PAC1_00860, PAC1_07460, PAC1_11590, PAC1_09810, PAC1_10250, PAC1_04145, PAC1_11120